Cardiolipin Biosynthesis CL(8:0/17:0/i-21:0/i-24:0) (PW307849)

Organism: Mus musculus
Category: Metabolic
Propagated by homology from PW225885

Description
Cardiolipin (CL) is an important component of the inner mitochondrial membrane where it constitutes about 20% of the total lipid composition. It is essential for the optimal function of numerous enzymes that are involved in mitochondrial energy metabolism (Wikipedia). Cardiolipin biosynthesis occurs mainly in the mitochondria, but there also exists an alternative synthesis route for CDP-diacylglycerol that takes place in the endoplasmic reticulum. This second route may supplement this pathway. All membrane-localized enzymes are coloured dark green in the image. First, dihydroxyacetone phosphate (or glycerone phosphate) from glycolysis is used by the cytosolic enzyme glycerol-3-phosphate dehydrogenase [NAD(+)] to synthesize sn-glycerol 3-phosphate. Second, the mitochondrial outer membrane enzyme glycerol-3-phosphate acyltransferase esterifies an acyl-group to the sn-1 position of sn-glycerol 3-phosphate to form 1-acyl-sn-glycerol 3-phosphate (lysophosphatidic acid or LPA). Third, the enzyme 1-acyl-sn-glycerol-3-phosphate acyltransferase converts LPA into phosphatidic acid (PA or 1,2-diacyl-sn-glycerol 3-phosphate) by esterifying an acyl-group to the sn-2 position of the glycerol backbone. PA is then transferred to the inner mitochondrial membrane to continue cardiolipin synthesis. Fourth, magnesium-dependent phosphatidate cytidylyltransferase catalyzes the conversion of PA into CDP-diacylglycerol. Fifth, CDP-diacylglycerol--glycerol-3-phosphate 3-phosphatidyltransferase synthesizes phosphatidylglycerophosphate (PGP). Sixth, phosphatidylglycerophosphatase and protein-tyrosine phosphatase dephosphorylates PGP to form phosphatidylglycerol (PG). Last, cardiolipin synthase catalyzes the synthesis of cardiolipin by transferring a phosphatidyl group from a second CDP-diacylglycerol to PG. It requires a divalent metal cation cofactor.

Reactions among these elements
1. Dihydroxyacetone phosphate + NADH => Glycerol 3-phosphate + NAD; catalyst: Glycerol-3-phosphate dehydrogenase [NAD(+)], cytoplasmic (Gpd1)
2. Octanoyl-CoA + Glycerol 3-phosphate => Coenzyme A + LysoPA(8:0/0:0); catalyst: Glycerol-3-phosphate acyltransferase (Gpam)
3. LysoPA(8:0/0:0) + Heptadecanoyl-CoA => Coenzyme A + PA(8:0/17:0); catalyst: 1-Acyl-sn-glycerol-3-phosphate acyltransferase epsilon

Proteins
Glycerol-3-phosphate dehydrogenase [NAD(+)], cytoplasmic (Gpd1, P13707); Glycerol-3-phosphate dehydrogenase [NAD(+)], cytoplasmic (Gpd1, Q5DTS5); 1-Acyl-sn-glycerol-3-phosphate acyltransferase epsilon (Agpat5, Q9D1E8); 1-acyl-sn-glycerol-3-phosphate acyltransferase epsilon (Agpat5, Q8CGN6); Phosphatidate cytidylyltransferase 2 (Cds2, Q99L43); Phosphatidate cytidylyltransferase 2 (Cds2, Q6NSU1); CDP-diacylglycerol--glycerol-3-phosphate 3-phosphatidyltransferase, mitochondrial (Pgs1, Q8BHF7); CDP-diacylglycerol--glycerol-3-phosphate 3-phosphatidyltransferase, mitochondrial (Pgs1, Q8R4R7); Phosphatidylglycerophosphatase and protein-tyrosine phosphatase 1 (Ptpmt1, Q66GT5); Phosphatidylglycerophosphatase and protein-tyrosine phosphatase 1 (Ptpmt1, Q9D622); Glycerol-3-phosphate acyltransferase; Cardiolipin synthase

Genes in the diagram
Gpam, Crls1

Metabolites
CDP-DG(i-21:0/i-24:0); Coenzyme A; Cytidine monophosphate; Cytidine triphosphate; Dihydroxyacetone phosphate; Glycerol 3-phosphate; Heptadecanoyl-CoA; Hydrogen Ion; LysoPA(8:0/0:0); NAD; NADH; Octanoyl-CoA; PA(8:0/17:0); PG(16:0/16:0); Phosphate; Pyrophosphate; Water